De Novo Triacylglycerol Biosynthesis TG(8:0/12:0/i-24:0) (SMP0110082, PW111125)

Organism: Bos taurus
Category: Metabolic

Reactions:
1. NADH + Dihydroxyacetone phosphate + Hydrogen Ion => NAD + Glycerol 3-phosphate; enzyme: Glycerol-3-phosphate dehydrogenase [NAD(+)], cytoplasmic (GPD1)
2. Octanoyl-CoA + Glycerol 3-phosphate => Coenzyme A + LPA(8:0/0:0); enzyme: Dihydroxyacetone phosphate acyltransferase (GNPAT)
3. Transport: LPA(8:0/0:0) [Mitochondrial Outer Membrane] => LPA(8:0/0:0) [Endoplasmic Reticulum Membrane]
4. LPA(8:0/0:0) + Lauroyl-CoA => Coenzyme A + PA(8:0/12:0); enzyme: 1-acyl-sn-glycerol-3-phosphate acyltransferase alpha (AGPAT1)
5. PA(8:0/12:0) + Water => DG(8:0/12:0/0:0) + Phosphate; enzyme: Lipin 1 (LPIN1)
6. Isotetracosanoyl-CoA + DG(8:0/12:0/0:0) => Coenzyme A + TG(8:0/12:0/i-24:0); enzyme: Diacylglycerol O-acyltransferase 1 (DGAT1)

Linked pathways:
Glycolysis via Dihydroxyacetone phosphate

Proteins:
Glycerol-3-phosphate dehydrogenase [NAD(+)], cytoplasmic (GPD1, Q5EA88); Dihydroxyacetone phosphate acyltransferase (GNPAT, A4IF87); Lipin 1 (LPIN1, E1BPE8); Diacylglycerol O-acyltransferase 1 (DGAT1, Q8MK44); 1-acyl-sn-glycerol-3-phosphate acyltransferase alpha (AGPAT1, Q95JH2)

Metabolites:
Coenzyme A; DG(8:0/12:0/0:0); Dihydroxyacetone phosphate; Glycerol 3-phosphate; Hydrogen Ion; Isotetracosanoyl-CoA; LPA(8:0/0:0); Lauroyl-CoA; NAD; NADH; Octanoyl-CoA; PA(8:0/12:0); Phosphate; TG(8:0/12:0/i-24:0); Water

Description:
A triglyceride (TG, triacylglycerol, TAG, or triacylglyceride) is an ester derived from glycerol and three fatty acids. Triglycerides are the main constituents of body fat in humans and other animals, as well as vegetable fat. They are also present in the blood to enable the bidirectional transference of adipose fat and blood glucose from the liver, and are a major component of human skin oils (Wikipedia). De novo biosynthesis of triglycerides is also known as the phosphatidic acid pathway, and it is mainly associated with the liver and adipose tissue. All membrane-localized enzymes are coloured dark green in the image. First, dihydroxyacetone phosphate (or glycerone phosphate) from glycolysis is used by the cytosolic enzyme glycerol-3-phosphate dehydrogenase [NAD(+)] to synthesize sn-glycerol 3-phosphate. Second, the mitochondrial outer membrane enzyme glycerol-3-phosphate acyltransferase esterifies an acyl-group to the sn-1 position of sn-glycerol 3-phosphate to form 1-acyl-sn-glycerol 3-phosphate (lysophosphatidic acid or LPA). The next three steps are localized to the endoplasmic reticulum membrane. The enzyme 1-acyl-sn-glycerol-3-phosphate acyltransferase converts LPA into phosphatidic acid (1,2-diacyl-sn-glycerol 3-phosphate) by esterifying an acyl-group to the sn-2 position of the glycerol backbone. Next, magnesium-dependent phosphatidate phosphatase catalyzes the conversion of phosphatidic acid into diacylglycerol. Last, the enzyme diacylglycerol O-acyltransferase synthesizes triacylglycerol from diacylglycerol and a fatty acyl-CoA.